AGORA2 Lactobacillus rhamnosus LRHMDP3: Folate metabolism
Organism: Lactobacillus rhamnosus LRHMDP3
19 reactions and 20 genes.
Reactions are grouped by the subsystem they have in other AGORA2 strains.

1. 5-Formyltetrahydrofolate:L-glutamate N-formiminotransferase
   5-formyltetrahydrofolate(2-) + L-glutamate <-> proton + N-Formyl-L-glutamate + 5,6,7,8-Tetrahydrofolate  (cytoplasm)
   Genes: WP_005715483.1 or LRHMDP3_RS12590

2. Dihydrofolate Reductase, EC 1.5.1.3
   7,8-Dihydrofolate + proton + Nicotinamide adenine dinucleotide phosphate - reduced <-> Nicotinamide adenine dinucleotide phosphate + 5,6,7,8-Tetrahydrofolate  (cytoplasm)
   Genes: 1203259.4.315_12.peg

3. TetrahydrofolateL-glutamate gamma-ligase (ADP-forming), EC 6.3.2.17
   ATP + L-glutamate + 5,6,7,8-Tetrahydrofolate -> ADP + proton + hydrogenphosphate + Tetrahydrofolyl-[Glu](2)  (cytoplasm)
   Genes: 1203259.4.451_11_19.peg

4. Formate-Tetrahydrofolate Ligase, EC 6.3.2.17
   ATP + Formate + 5,6,7,8-Tetrahydrofolate -> 10-Formyltetrahydrofolate + ADP + hydrogenphosphate  (cytoplasm)
   Genes: WP_005716942.1 or LRHMDP3_RS01185

5. Folylpolyglutamate Synthetase (10Fthf), EC 6.3.2.17
   10-Formyltetrahydrofolate + ATP + 4 L-glutamate -> 10-formyltetrahydrofolate-[Glu](5) + ADP + 3 Water + proton + hydrogenphosphate  (cytoplasm)
   Genes: LRHMDP3_RS11130 and LRHMDP3_RS11130

6. Methenyltetrahydrofolate Cyclohydrolase, EC 3.5.4.9
   Water + 5,10-Methenyltetrahydrofolate <-> 10-Formyltetrahydrofolate + proton  (cytoplasm)
   Genes: LRHMDP3_RS01185 or WP_005716942.1 or (LRHMDP3_RS12655 and LRHMDP3_RS12655)

7. Glutamate formiminotransferase (EC 2.1.2.5) @ Glutamate formyltransferase
   5-Formiminotetrahydrofolate + L-glutamate <-> N-Formimidoyl-L-glutamate + proton + 5,6,7,8-Tetrahydrofolate  (cytoplasm)
   Genes: WP_005715483.1 or LRHMDP3_RS12590

8. Glycine Cleavage System, EC 2.1.2.10
   Glycine + Nicotinamide adenine dinucleotide + 5,6,7,8-Tetrahydrofolate -> Carbon dioxide + 5,10-Methylenetetrahydrofolate + Nicotinamide adenine dinucleotide - reduced + Ammonium  (cytoplasm)
   Genes: WP_005717364.1 or LRHMDP3_RS00150

9. methylenetetrahydrofolate reductase NADPH2, EC 1.5.1.20
   5-Methyltetrahydrofolate + Nicotinamide adenine dinucleotide phosphate <-> 2 proton + 5,10-Methylenetetrahydrofolate + Nicotinamide adenine dinucleotide phosphate - reduced  (cytoplasm)
   Genes: WP_005715070.1 or LRHMDP3_RS08780

10. Methylenetetrahydrofolate Dehydrogenase (NADP), EC 1.5.1.5
   5,10-Methylenetetrahydrofolate + Nicotinamide adenine dinucleotide phosphate <-> 5,10-Methenyltetrahydrofolate + Nicotinamide adenine dinucleotide phosphate - reduced  (cytoplasm)
   Genes: LRHMDP3_RS12655 and LRHMDP3_RS12655

11. aminomethyltransferase
   5-formyltetrahydrofolate(2-) + proton <-> Water + 5,10-Methenyltetrahydrofolate  (cytoplasm)
   Genes: WP_005717364.1 or LRHMDP3_RS00150

12. rxn03005
   N2-Formyl-N1-(5-phospho-D-ribosyl)glycinamide + 2 proton + 5,6,7,8-Tetrahydrofolate <-> N1-(5-Phospho-D-ribosyl)glycinamide + Water + 5,10-Methenyltetrahydrofolate  (cytoplasm)
   Genes: WP_005717364.1 or LRHMDP3_RS00150

13. alkaline phosphatase (Dihydroneopterin), EC 3.1.3.1
   7,8-dihydroneopterin 3-triphosphate(4-) + 3 Water -> Dihydroneopterin + 2 proton + 3 hydrogenphosphate  (cytoplasm)
   Genes: WP_005686195.1

14. dihydroneopterin aldolase, EC 4.1.2.25
   Dihydroneopterin -> 2-Amino-4-hydroxy-6-hydroxymethyl-7,8-dihydropteridine + glycolaldehyde  (cytoplasm)

15. dihydropteroate synthase, EC 2.5.1.15
   2-Amino-4-hydroxy-6-hydroxymethyl-7,8-dihydropteridine + 4-Aminobenzoate -> Dihydropteroate + Water  (cytoplasm)

16. dihydrofolate synthase, EC 6.3.2.12
   ATP + Dihydropteroate + L-glutamate -> ADP + 7,8-Dihydrofolate + proton + hydrogenphosphate  (cytoplasm)
   Genes: 1203259.4.451_11_19.peg

17. dihydrofolate reductase, EC 1.5.1.3
   7,8-Dihydrofolate + Nicotinamide adenine dinucleotide phosphate <-> Folate + Nicotinamide adenine dinucleotide phosphate - reduced  (cytoplasm)
   Genes: WP_005686414.1 or LRHMDP3_RS11740

18. Meso-diaminopimelate D-dehydrogenase, EC 1.4.1.16
   meso-2,6-Diaminoheptanedioate + Water + Nicotinamide adenine dinucleotide phosphate <-> proton + L-2-Amino-6-oxopimelate + Nicotinamide adenine dinucleotide phosphate - reduced + Ammonium  (cytoplasm)
   Genes: 1203259.4.695.peg

19. 5-Formethyltetrahydrofolate Cyclo-Ligase, EC 6.3.3.2
   5-formyltetrahydrofolate(2-) + ATP -> ADP + 5,10-Methenyltetrahydrofolate + hydrogenphosphate  (cytoplasm)
   Genes: LRHMDP3_RS09310 or WP_005715173.1 or WP_005715366.1 or EL173_RS14780

Genes: WP_005715483.1, LRHMDP3_RS12590, WP_005686195.1, 1203259.4.695.peg, WP_005686414.1, LRHMDP3_RS11740, 1203259.4.315_12.peg, 1203259.4.451_11_19.peg, WP_005717364.1, LRHMDP3_RS00150, LRHMDP3_RS11130, LRHMDP3_RS09310, WP_005715173.1, WP_005715366.1, EL173_RS14780, WP_005716942.1, LRHMDP3_RS01185, WP_005715070.1, LRHMDP3_RS08780, LRHMDP3_RS12655